One subsystem of AGORA2 Escherichia coli O26 H11 str 11368, a genome-scale metabolic model of Escherichia coli O26 H11 str 11368, version 2.01: 30 reactions and 24 genes.

1. 3-deoxy-D-manno-octulosonic-acid 8-phosphate synthease, reversible, EC 2.5.1.55
   D-Arabinose 5-phosphate + H2O + Phosphoenolpyruvate <=> 3-Deoxy-D-manno-octulosonate 8-phosphate + phosphate  (cytosol)
   Genes: ECO26_RS09085

2. 3-deoxy-manno-octulosonate-8-phosphatase, EC 3.1.3.45
   H2O + 3-Deoxy-D-manno-octulosonate 8-phosphate => 3-Deoxy-D-manno-2-octulosonate + phosphate  (cytosol)
   Genes: ECO26_RS22535

3. 3-deoxy-manno-octulosonate cytidylyltransferase, EC 2.7.7.38
   CTP + 3-Deoxy-D-manno-2-octulosonate => CMP-3-deoxy-D-manno-octulosonate + Diphosphate  (cytosol)
   Genes: ECO26_RS05500

4. 3-deoxy-D-manno-octulosonic acid transferase, EC 2.4.99.13
   CMP-3-deoxy-D-manno-octulosonate + KDO-lipid IV(A) <=> CMP + H+ + KDO(2)-lipid IV(A)  (cytosol)

5. Endotoxin Synthesis (lauroyl transferase), EC 2.3.1.-
   Dodecanoyl-ACP (n-C12:0ACP) + KDO(2)-lipid IV(A) => acyl carrier protein + KDO(2)-lipid IV(A) with laurate  (cytosol)
   Genes: ECO26_RS17905 or ECO26_RS30120 or ECO26_RS07340 or ECO26_RS14085

6. Endotoxin Synthesis (myristoyl transferase), EC 2.3.1.-
   KDO(2)-lipid IV(A) with laurate + Myristoyl-ACP (n-C14:0ACP) => acyl carrier protein + KDO(2)-lipid (A)  (cytosol)

7. heptosyltransferase I (LPS core synthesis), EC 2.4.1.-
   ADP-L-glycero-D-manno-heptose + KDO(2)-lipid (A) => ADP + H+ + heptosyl-kdo2-lipidA  (cytosol)
   Genes: ECO26_RS26195

8. heptosyltransferase II (LPS core synthesis), EC 2.4.1.-
   ADP-L-glycero-D-manno-heptose + heptosyl-kdo2-lipidA => ADP + H+ + heptosyl-heptosyl-kdo2-lipidA  (cytosol)
   Genes: ECO26_RS26200

9. LPS heptose kinase I (LPS core synthesis), EC 2.7.1.166
   ATP + heptosyl-heptosyl-kdo2-lipidA => ADP + H+ + phospho-heptosyl-heptosyl-kdo2-lipidA  (cytosol)
   Genes: ECO26_RS26165

10. heptosyltransferase III (LPS core synthesis), EC 2.4.1.-
   ADP-L-glycero-D-manno-heptose + phospho-heptosyl-heptosyl-kdo2-lipidA => ADP + H+ + heptosyl-phospho-heptosyl-heptosyl-kdo2-lipidA  (cytosol)
   Genes: ECO26_RS26155

11. LPS heptose kinase II (LPS core synthesis), EC 2.7.1.167
   ATP + heptosyl-phospho-heptosyl-heptosyl-kdo2-lipidA => ADP + H+ + phospho-heptosyl-phospho-heptosyl-heptosyl-kdo2-lipidA  (cytosol)
   Genes: ECO26_RS26175

12. 3-deoxy-D-manno-octulosonic acid transferase III (LPS core biosynthesis), EC 2.4.99.12
   CMP-3-deoxy-D-manno-octulosonate + phospho-heptosyl-phospho-heptosyl-heptosyl-kdo2-lipidA => CMP + H+ + kdo-phospho-heptosyl-phospho-heptosyl-heptosyl-kdo2-lipidA  (cytosol)

13. rhamnosyltransferase I (LPS core biosynthesis), EC 2.4.1.-
   dTDP-L-rhamnose + kdo-phospho-heptosyl-phospho-heptosyl-heptosyl-kdo2-lipidA => dTDP + H+ + inner core oligosaccharide lipid A (E coli)  (cytosol)

14. glucosyltransferase I (LPS core synthesis), EC 2.4.1.-
   inner core oligosaccharide lipid A (E coli) + UDPglucose => glucosyl-inner core oligosaccharide lipid A + H+ + UDP  (cytosol)
   Genes: ECO26_RS26160

15. galactosyltransferase I (LPS core synthesis), EC 2.4.1.-
   glucosyl-inner core oligosaccharide lipid A + UDPglucose => galactosyl-glucosyl-inner core oligosaccharide lipid A + H+ + UDP  (cytosol)

16. glucosyltransferase II (LPS core synthesis), EC 2.4.1.-
   galactosyl-glucosyl-inner core oligosaccharide lipid A + UDPglucose => glucosyl-galactosyl-glucosyl-inner core oligosaccharide lipid A + H+ + UDP  (cytosol)
   Genes: ECO26_RS26170

17. glucosyltransferase III (LPS core synthesis), EC 2.4.1.-
   glucosyl-galactosyl-glucosyl-inner core oligosaccharide lipid A + UDPglucose => glucosyl-glucosyl-galactosyl-glucosyl-inner core oligosaccharide lipid A + H+ + UDP  (cytosol)

18. heptosyltransferase IV (LPS core synthesis), EC 2.4.1.56
   ADP-L-glycero-D-manno-heptose + glucosyl-glucosyl-galactosyl-glucosyl-inner core oligosaccharide lipid A => ADP + core oligosaccharide lipid A + H+  (cytosol)
   Genes: ECO26_RS26185

19. 3-deoxy-D-manno-octulosonic acid transferase, EC 2.4.99.12
   CMP-3-deoxy-D-manno-octulosonate + 2,3,23-Tetrakis(beta-hydroxymyristoyl)-D-glucosaminyl-1,6-beta-D-glucosamine 1,4-bisphosphate => CMP + H+ + KDO-lipid IV(A)  (cytosol)

20. sedoheptulose 7-phosphate isomerase (reversible), EC 5.3.1.-
   Sedoheptulose 7-phosphate <=> D-Glycero-D-manno-heptose 7-phosphate  (cytosol)

21. D-glycero-D-manno-heptose 7-phosphate kinase, EC 2.7.1.167, 2.7.7.70
   ATP + D-Glycero-D-manno-heptose 7-phosphate => ADP + D-Glycero-D-manno-heptose 1,7-bisphosphate + H+  (cytosol)

22. D-glycero-D-manno-heptose 1,7-bisphosphate phosphatase, EC 3.1.3.82, 3.1.3.83
   D-Glycero-D-manno-heptose 1,7-bisphosphate + H2O => D-Glycero-D-manno-heptose 1-phosphate + phosphate  (cytosol)
   Genes: ECO26_RS01045

23. D-glycero-D-manno-hepose 1-phosphate adenyltransferase, EC 2.7.1.167, 2.7.7.70
   ATP + D-Glycero-D-manno-heptose 1-phosphate + H+ => ADP-D-glycero-D-manno-heptose + Diphosphate  (cytosol)

24. ADP-D-glycero-D-manno-heptose epimerase, EC 5.1.3.20
   ADP-D-glycero-D-manno-heptose => ADP-L-glycero-D-manno-heptose  (cytosol)
   Genes: ECO26_RS26205

25. dTDP-4-dehydrorhamnose reductase, reversible, EC 1.1.1.133
   dTDP-4-dehydro-6-deoxy-L-mannose(2-) + H+ + NADPH <=> dTDP-L-rhamnose + NADP+  (cytosol)
   Genes: ECO26_RS15430

26. UDP-3-O-acetylglucosamine deacetylase, EC 3.5.1.108
   H2O + UDP-3-O-(3-hydroxytetradecanoyl)-N-acetylglucosamine => Acetate + UDP-3-O-(3-hydroxytetradecanoyl)-D-glucosamine  (cytosol)
   Genes: ECO26_RS00505

27. UDP-3-O-(3-hydroxymyristoyl)glucosamine acyltransferase, EC 2.3.1.191
   (R)-3-Hydroxytetradecanoyl-[acyl-carrier protein] + UDP-3-O-(3-hydroxytetradecanoyl)-D-glucosamine => acyl carrier protein + H+ + UDP-2,3-bis(3-hydroxytetradecanoyl)glucosamine  (cytosol)
   Genes: ECO26_RS14055 or ECO26_RS00925

28. Lipid A disaccaride synthase, EC 2.4.1.182
   2,3-Bis(3-hydroxytetradecanoyl)-beta-D-glucosaminyl 1-phosphate + UDP-2,3-bis(3-hydroxytetradecanoyl)glucosamine => H+ + Lipid A Disaccharide + UDP  (cytosol)
   Genes: ECO26_RS00940

29. Tetraacyldisaccharide 4kinase, EC 2.7.1.130
   ATP + Lipid A Disaccharide => ADP + H+ + 2,3,23-Tetrakis(beta-hydroxymyristoyl)-D-glucosaminyl-1,6-beta-D-glucosamine 1,4-bisphosphate  (cytosol)
   Genes: ECO26_RS05485

30. UDP-sugar hydrolase, EC 3.6.1.45
   H2O + UDP-2,3-bis(3-hydroxytetradecanoyl)glucosamine => 2 H+ + 2,3-Bis(3-hydroxytetradecanoyl)-beta-D-glucosaminyl 1-phosphate + UMP  (cytosol)
   Genes: ECO26_RS02855

Subsystem: Lipopolysaccharide biosynthesis